777.26 (emmamglass/Bacterial_Pathogens_GENRE_Database): Steroid biosynthesis
Organism: Coxiella burnetii
9 reactions and 3 genes.
The model file names no subsystems; reactions are grouped by the subsystem or pathway that their identifiers have in BiGG, VMH, KEGG or MetaCyc, so a group may be only a fragment of its pathway.
Identifiers like cbu:CBU_1158 are KEGG genes, often of other species, which seem to stand in for this genome's matching genes.

- 24-Methylenecholesterol → 5-Dehydroepisterol + 2 H+ in the cytosol. rxn07323 (EC 1.3.1.21), encoded by cbu:CBU_1158.
- Episterol + NADP ⇌ NADPH + H+ + 5-Dehydroepisterol in the cytosol. 5alpha-cholest-7-en-3beta-ol, NAD(P)H:oxygen 5-oxidoreductase (EC 1.14.21.6), encoded by hhy:Halhy_6584.
- Episterol ⇌ 2 H+ + 5-Dehydroepisterol in the cytosol. R07491 (EC 1.14.21.6, 1.3.3.-), encoded by hhy:Halhy_6584.
- Ergosterol + NADP ⇌ 5,7,22,24(28)-Ergostatetraenol + NADPH + H+ in the cytosol. Delta24(241)-Sterol Reductase (EC 1.3.1.71), encoded by cbu:CBU_1206.
- delta7-Avenasterol ⇌ 5-Dehydroavenasterol + 2 H+ in the cytosol. rxn07317 (EC 1.14.21.6), encoded by hhy:Halhy_6584.
- 5-Dehydroavenasterol + 2 H+ ⇌ Isofucosterol in the cytosol. rxn07318 (EC 1.3.1.21), encoded by cbu:CBU_1158.
- Lathosterol + NADPH + O2 + H+ → 2 H2O + NADP + Provitamin D3 in the cytosol. Delta7-Sterol-C5(6)-Desaturase (EC 1.14.21.6), encoded by hhy:Halhy_6584.
- Provitamin D3 + NADH + H+ ⇌ Cholesterol + NAD in the cytosol. Cholesterol:NAD+ delta7-oxidoreductase (EC 1.3.1.21), encoded by cbu:CBU_1158.
- NADP + Cholesterol ⇌ NADPH + H+ + Provitamin D3 in the cytosol. 7-dehydrocholesterol reductase (EC 1.3.1.21), encoded by cbu:CBU_1158.